One subsystem of gapfilled_cpd00008_c0 (C-CoMP-STC/GEM-mit1002), a genome-scale metabolic model of an organism or community that the file does not name: 71 reactions and 32 genes.
The model file names no subsystems; reactions are grouped by the subsystem or pathway that their identifiers have in BiGG, VMH, KEGG or MetaCyc, so a group may be only a fragment of its pathway.

reaction | equation | compartment | EC | gene rule | PMID
ATP:CMP phosphotransferase | ATP + CMP + H+ <=> ADP + CDP | cytosol | 2.7.4.14, 2.7.4.25 | 2105 | -
CDP phosphohydrolase | H2O + CDP => Phosphate + CMP + 2 H+ | cytosol | 3.6.1.5, 3.6.1.6 | 476 | -
2'-Deoxycytidine diphosphate:oxidized-thioredoxin 2'-oxidoreductase | CDP + trdrd => H2O + dCDP + trdox | cytosol | 1.17.4.1 | 2111 or 2110 | -
ATP:dCDP phosphotransferase | ATP + dCDP <=> ADP + dCTP | cytosol | 2.7.4.6 | 2695 | -
dCTP:cytidine 5'-phosphotransferase | dCTP + Cytidine <=> CMP + H+ + dCDP | cytosol | 2.7.1.48 | 3386 | -
ATP:dCMP phosphotransferase | ATP + H+ + dCMP <=> ADP + dCDP | cytosol | 2.7.4.14, 2.7.4.25 | 2105 | -
dCTP:uridine 5'-phosphotransferase | Uridine + dCTP <=> H+ + UMP + dCDP | cytosol | 2.7.1.48 | 3386 | -
dATP:uridine 5'-phosphotransferase | dATP + Uridine <=> H+ + UMP + dADP | cytosol | 2.7.1.48 | 3386 | -
Uridine 5'-monophosphate phosphohydrolase | H2O + UMP => Phosphate + Uridine | cytosol | 3.1.3.5 | 849 or 498 or 684 | -
dTTP:uridine 5'-phosphotransferase | Uridine + TTP => H+ + UMP + dTDP | cytosol | 2.7.1.48 | 3386 | -
dGTP:uridine 5'-phosphotransferase | dGTP + Uridine <=> H+ + UMP + dGDP | cytosol | 2.7.1.48 | 3386 | -
ATP:UMP phosphotransferase | ATP + H+ + UMP <=> ADP + UDP | cytosol | 2.7.4.14, 2.7.4.22, 2.7.4.4 | 980 | -
dUTP:uridine 5'-phosphotransferase | Uridine + dUTP <=> H+ + UMP + dUDP | cytosol | 2.7.1.48 | 3386 | -
ITP:uridine 5'-phosphotransferase | ITP + Uridine <=> H+ + IDP + UMP | cytosol | 2.7.1.48 | 3386 | -
ITP:cytidine 5'-phosphotransferase | ITP + Cytidine <=> CMP + H+ + IDP | cytosol | 2.7.1.48 | 3386 | -
dUTP:cytidine 5'-phosphotransferase | dUTP + Cytidine <=> CMP + H+ + dUDP | cytosol | 2.7.1.48 | 3386 | -
ATP:dUDP phosphotransferase | ATP + dUDP <=> ADP + dUTP | cytosol | 2.7.4.6 | 2695 | -
ATP:dUMP phosphotransferase | ATP + H+ + dUMP <=> ADP + dUDP | cytosol | 2.7.4.4, 2.7.4.9 | 1669 | -
dGTP:cytidine 5'-phosphotransferase | dGTP + Cytidine <=> CMP + H+ + dGDP | cytosol | 2.7.1.48 | 3386 | -
ATP:dTDP phosphotransferase | ATP + dTDP <=> ADP + TTP | cytosol | 2.7.4.6 | 2695 | -
dTTP:cytidine 5'-phosphotransferase | TTP + Cytidine => CMP + H+ + dTDP | cytosol | 2.7.1.48 | 3386 | -
ATP:dTMP phosphotransferase | ATP + H+ + dTMP <=> ADP + dTDP | cytosol | 2.7.4.12, 2.7.4.13, 2.7.4.9 | 1669 | -
UTP:uridine 5'-phosphotransferase | UTP + Uridine => UDP + H+ + UMP | cytosol | 2.7.1.48 | 3386 | -
GTP:uridine 5'-phosphotransferase | GTP + Uridine => GDP + H+ + UMP | cytosol | 2.7.1.48 | 3386 | -
ATP:uridine 5'-phosphotransferase | ATP + Uridine => ADP + H+ + UMP | cytosol | 2.7.1.48 | 3386 | -
Uridine ribohydrolase | H2O + Uridine <=> Uracil + D-Ribose | cytosol | 3.2.2.3, 3.2.2.8 | - | -
UMP:diphosphate phospho-alpha-D-ribosyltransferase | Uracil + PRPP => PPi + H+ + UMP | cytosol | 2.4.2.9 | 2792 | -
uracil,FMNH2:oxygen oxidoreductase (uracil hydroxylating, ring-opening) | O2 + Uracil + FMNH2 => FMN + (2Z)-3-(carbamoylamino)prop-2-eneperoxoic acid | cytosol | 1.14.99.46 | 3356 | -
(Z)-3-ureidoacrylate-peracid amidohydrolase | H2O + (2Z)-3-(carbamoylamino)prop-2-eneperoxoic acid <=> H+ + Carbamate + (2Z)-3-aminoprop-2-eneperoxoic acid | cytosol | 3.5.1.-, 3.5.1.110 | 3355 | -
Ureidoacrylate amidohydrolase | H2O + (2Z)-3-(carbamoylamino)prop-2-enoate <=> H+ + Carbamate + (2Z)-3-aminoprop-2-enoate | cytosol | 3.5.1.110 | 3355 | -
R09982 | (2Z)-3-aminoprop-2-enoate => (2Z)-3-aminoprop-2-eneperoxoic acid | cytosol | - | 3354 | -
R09983 | H2O + H+ + (2Z)-3-aminoprop-2-enoate => NH3 + 3-Oxopropanoate | cytosol | 3.5.1.- | 3353 | -
3-hydroxypropionate:NADP+ oxidoreductase | NADP + Hydracrylic acid <=> NADPH + H+ + 3-Oxopropanoate | cytosol | 1.1.1.-, 1.1.1.298 | 3352 | -
Uridine:phosphate alpha-D-ribosyltransferase | Phosphate + Uridine <=> Uracil + Ribose 1-phosphate | cytosol | 2.4.2.2, 2.4.2.3 | - | -
5,6-Dihydrouracil:NAD+ oxidoreductase | NAD + Hydrouracil <=> NADH + H+ + Uracil | cytosol | 1.3.1.1 | - | -
5,6-Dihydrouracil:NADP+ oxidoreductase | NADP + Hydrouracil <=> NADPH + H+ + Uracil | cytosol | 1.3.1.2 | - | -
dATP:cytidine 5'-phosphotransferase | dATP + Cytidine <=> CMP + H+ + dADP | cytosol | 2.7.1.48 | 3386 | -
dCTP aminohydrolase | H2O + H+ + dCTP => NH3 + dUTP | cytosol | 3.5.4.13 | 2404 | -
NADPH:oxidized-thioredoxin oxidoreductase | NADPH + H+ + trdox <=> NADP + trdrd | cytosol | 1.6.4.5, 1.8.1.9 | 1761 | -
2'-Deoxyuridine 5'-diphosphate:oxidized-thioredoxin 2'-oxidoreductase | UDP + trdrd => H2O + dUDP + trdox | cytosol | 1.17.4.1 | 2111 or 2110 | -
ATP:CDP phosphotransferase | ATP + CDP <=> ADP + CTP | cytosol | 2.7.4.6 | 2695 | -
CTP aminohydrolase | H2O + CTP + H+ => NH3 + UTP | cytosol | 3.5.4.13 | 2404 | -
Uridine triphosphate pyrophosphohydrolase | H2O + UTP => PPi + 2 H+ + UMP | cytosol | 3.6.1.19, 3.6.1.8 | 775 | -
UTP:L-glutamine amido-ligase (ADP-forming) | H2O + ATP + L-Glutamine + UTP => ADP + Phosphate + L-Glutamate + CTP + 2 H+ | cytosol | 6.3.4.2 | 928 | -
CTP diphosphohydrolase (diphosphate-forming) | H2O + CTP => PPi + CMP + 2 H+ | cytosol | 3.6.1.-, 3.6.1.65, 3.6.1.8 | 775 | -
UTP:ammonia ligase(ADP-forming) | ATP + NH3 + UTP => ADP + Phosphate + CTP + 2 H+ | cytosol | 6.3.4.2 | 928 | -
UTP:cytidine 5'-phosphotransferase | UTP + Cytidine => UDP + CMP + H+ | cytosol | 2.7.1.48 | 3386 | -
ATP:UDP phosphotransferase | ATP + UDP <=> ADP + UTP | cytosol | 2.7.4.6 | 2695 | -
ATP:2'-deoxy-5-hydroxymethylcytidine-5'-diphosphate phosphotransferase | ATP + 2'-Deoxy-5-hydroxymethylcytidine-5'-diphosphate => ADP + 2'-Deoxy-5-hydroxymethylcytidine-5'-triphosphate | cytosol | 2.7.4.6 | 2695 | -
2'-Deoxycytidine 5'-monophosphate phosphohydrolase | H2O + dCMP => Phosphate + Deoxycytidine | cytosol | 3.1.3.-, 3.1.3.5 | 684 or 849 or 498 | -
Deoxycytidine aminohydrolase | H2O + H+ + Deoxycytidine => NH3 + Deoxyuridine | cytosol | 3.5.4.14, 3.5.4.5 | 1839 | -
ATP:deoxyuridine 5'-phosphotransferase | ATP + Deoxyuridine => ADP + H+ + dUMP | cytosol | 2.7.1.21 | 2788 | -
2'-Deoxyuridine 5'-monophosphate phosphohydrolase | H2O + dUMP => Phosphate + Deoxyuridine | cytosol | 3.1.3.5 | 684 or 849 or 498 | -
5,10-Methylenetetrahydrofolate:dUMP C-methyltransferase | 5-10-Methylenetetrahydrofolate + dUMP => dTMP + Dihydrofolate | cytosol | 2.1.1.45 | 631 | -
Thymidylate 5'-phosphohydrolase | H2O + dTMP => Phosphate + Thymidine | cytosol | 3.1.3.35, 3.1.3.5 | 684 or 849 or 498 | -
ATP:thymidine 5'-phosphotransferase | ATP + Thymidine => ADP + H+ + dTMP | cytosol | 2.7.1.21 | 2788 | -
thymidine:phosphate deoxy-alpha-D-ribosyltransferase | Phosphate + Thymidine <=> Thymine + deoxyribose-1-phosphate | cytosol | 2.4.2.2, 2.4.2.4 | - | -
Orotidine-5'-phosphate:diphosphate phospho-alpha-D-ribosyl-transferase | PRPP + Orotate => PPi + H+ + Orotidylic acid | cytosol | 2.4.2.10 | 3949 | -
orotidine-5'-phosphate carboxy-lyase (UMP-forming) | H+ + Orotidylic acid => CO2 + UMP | cytosol | 4.1.1.23 | 2099 | -
(S)-Dihydroorotate amidohydrolase | H2O + S-Dihydroorotate <=> H+ + N-Carbamoyl-L-aspartate | cytosol | 3.5.2.3 | 3628 | -
Cytidine-5'-monophosphate phosphohydrolase | H2O + CMP => Phosphate + Cytidine | cytosol | 3.1.3.5, 3.1.3.91 | 849 or 498 or 684 | -
GTP:cytidine 5'-phosphotransferase | GTP + Cytidine => GDP + CMP + H+ | cytosol | 2.7.1.-, 2.7.1.48 | 3386 | -
ATP:cytidine 5'-phosphotransferase | ATP + Cytidine => ADP + CMP + H+ | cytosol | 2.7.1.-, 2.7.1.213, 2.7.1.48 | 3386 | -
Cytidine aminohydrolase | H2O + H+ + Cytidine => NH3 + Uridine | cytosol | 3.5.4.5 | 1839 | -
P1,P4-bis(5'-uridyl)-tetraphosphate uridylohydrolase | H2O + UppppU => UTP + H+ + UMP | cytosol | 3.6.1.17 | 723 | -
UDP phosphohydrolase | H2O + UDP => Phosphate + 2 H+ + UMP | cytosol | 3.6.1.5, 3.6.1.6 | 476 | -
hydrogen-carbonate:L-glutamine amido-ligase (ADP-forming, carbamate-phosphorylating) | H2O + 2 ATP + L-Glutamine + H2CO3 => 2 ADP + Phosphate + L-Glutamate + 2 H+ + Carbamoylphosphate | cytosol | 6.3.5.5 | 1414 and 1413 | -
Carbamoyl-phosphate:L-aspartate carbamoyltransferase | L-Aspartate + Carbamoylphosphate => Phosphate + H+ + N-Carbamoyl-L-aspartate | cytosol | 2.1.3.2 | 406 | -
Cytidine-5'-monophosphate phosphoribohydrolase | H2O + CMP <=> ribose-5-phosphate + Cytosine | cytosol | 3.2.2.10 | 961 | -
Cytosine aminohydrolase | H2O + H+ + Cytosine => NH3 + Uracil | cytosol | 3.5.4.1 | - | -
N-Carbamoyl-beta-alanine amidohydrolase | H2O + 2 H+ + 3-Ureidopropanoate => CO2 + NH3 + beta-Alanine | cytosol | 3.5.1.6 | - | -

Genes: 2105, 2695, 3386, 684, 849, 498, 2099, 3949, 3628, 775, 2788, 476, 2792, 928, 406, 723, 2404, 1414, 1413, 1669, 1839, 961, 2111, 2110, 980, 1761, 631, 3352, 3355, 3354, 3356, 3353

Subsystem: Pyrimidine metabolism